# Biosynthesis of secondary metabolites - Anoxybacillus sp. B2M1 (part 1 of 3)
KEGG pathway anm01110
Organism: Anoxybacillus sp. B2M1 (Prokaryotes > Bacteria > Bacilli > Anoxybacillus)
Genes are placed on KEGG's reference pathway by orthology. The organism may not use every step.
Class: Pathway map

Valine/isoleucine biosynthesis, pyruvate => valine / 2-oxobutanoate => isoleucine (module M00019, complete in this genome)
Step 1: Pyruvate <=> (S)-2-Acetolactate. (S)-2-Acetolactate + CO2 <=> 2 Pyruvate (R00226, EC 2.2.1.6). Catalysed by acetolactate synthase I/II/III large subunit: ilvB (GFC28_3485); acetolactate synthase I/III small subunit: ilvN (GFC28_3486).
Step 2: (S)-2-Acetolactate <=> 3-Hydroxy-3-methyl-2-oxobutanoic acid (R05071, EC 1.1.1.86). Catalysed by ketol-acid reductoisomerase: ilvC (GFC28_3487).
Step 3: 3-Hydroxy-3-methyl-2-oxobutanoic acid <=> (R)-2,3-Dihydroxy-3-methylbutanoate. (R)-2,3-Dihydroxy-3-methylbutanoate + NADP+ <=> 3-Hydroxy-3-methyl-2-oxobutanoic acid + NADPH + H+ (R04440, EC 1.1.1.86). Catalysed by ketol-acid reductoisomerase: ilvC.
- Alternative to steps 2-3: (S)-2-Acetolactate => (R)-2,3-Dihydroxy-3-methylbutanoate. (R)-2,3-Dihydroxy-3-methylbutanoate + NADP+ <=> (S)-2-Acetolactate + NADPH + H+ (R04439, EC 1.1.1.86). Catalysed by ketol-acid reductoisomerase: ilvC.
Step 4: (R)-2,3-Dihydroxy-3-methylbutanoate <=> 3-Methyl-2-oxobutanoic acid. (R)-2,3-Dihydroxy-3-methylbutanoate <=> 3-Methyl-2-oxobutanoic acid + H2O (R04441, EC 4.2.1.9). Catalysed by dihydroxy-acid dehydratase: ilvD (GFC28_399).
Step 5: 3-Methyl-2-oxobutanoic acid <=> L-Valine. L-Valine + 2-Oxoglutarate <=> 3-Methyl-2-oxobutanoic acid + L-Glutamate (R01214, EC 2.6.1.42). Catalysed by branched-chain amino acid aminotransferase: ilvE (GFC28_3484).
Step 6: New starting compound: 2-Oxobutanoate <=> (S)-2-Aceto-2-hydroxybutanoate. Pyruvate + 2-Oxobutanoate <=> (S)-2-Aceto-2-hydroxybutanoate + CO2 (R08648, EC 2.2.1.6). Catalysed by acetolactate synthase I/II/III large subunit: ilvB; acetolactate synthase I/III small subunit: ilvN.
Step 7: (S)-2-Aceto-2-hydroxybutanoate <=> (R)-3-Hydroxy-3-methyl-2-oxopentanoate (R05069, EC 1.1.1.86). Catalysed by ketol-acid reductoisomerase: ilvC.
Step 8: (R)-3-Hydroxy-3-methyl-2-oxopentanoate <=> (R)-2,3-Dihydroxy-3-methylpentanoate. (R)-2,3-Dihydroxy-3-methylpentanoate + NADP+ <=> (R)-3-Hydroxy-3-methyl-2-oxopentanoate + NADPH + H+ (R05068, EC 1.1.1.86). Catalysed by ketol-acid reductoisomerase: ilvC.
Step 9: (R)-2,3-Dihydroxy-3-methylpentanoate <=> (S)-3-Methyl-2-oxopentanoic acid. (R)-2,3-Dihydroxy-3-methylpentanoate <=> (S)-3-Methyl-2-oxopentanoic acid + H2O (R05070, EC 4.2.1.9). Catalysed by dihydroxy-acid dehydratase: ilvD.
Step 10: (S)-3-Methyl-2-oxopentanoic acid <=> L-Isoleucine. L-Isoleucine + 2-Oxoglutarate <=> (S)-3-Methyl-2-oxopentanoic acid + L-Glutamate (R02199, EC 2.6.1.42). Catalysed by branched-chain amino acid aminotransferase: ilvE.

Histidine biosynthesis, PRPP => histidine (module M00026, complete in this genome)
Step 1: 5-Phospho-alpha-D-ribose 1-diphosphate <=> 1-(5-Phospho-D-ribosyl)-ATP. 1-(5-Phospho-D-ribosyl)-ATP + Diphosphate <=> ATP + 5-Phospho-alpha-D-ribose 1-diphosphate (R01071, EC 2.4.2.17). Catalysed by ATP phosphoribosyltransferase: hisG (GFC28_3069); ATP phosphoribosyltransferase regulatory subunit: hisZ (GFC28_3068).
Step 2: 1-(5-Phospho-D-ribosyl)-ATP <=> Phosphoribosyl-AMP. 1-(5-Phospho-D-ribosyl)-ATP + H2O <=> Phosphoribosyl-AMP + Diphosphate (R04035, EC 3.6.1.31). Catalysed by phosphoribosyl-AMP cyclohydrolase / phosphoribosyl-ATP pyrophosphohydrolase: hisE (GFC28_3075).
Step 3: Phosphoribosyl-AMP <=> 5-(5-Phospho-D-ribosylaminoformimino)-1-(5-phosphoribosyl)-imidazole-4-carboxamide. Phosphoribosyl-AMP + H2O <=> 5-(5-Phospho-D-ribosylaminoformimino)-1-(5-phosphoribosyl)-imidazole-4-carboxamide (R04037, EC 3.5.4.19). Catalysed by phosphoribosyl-AMP cyclohydrolase / phosphoribosyl-ATP pyrophosphohydrolase: hisE.
Step 4: 5-(5-Phospho-D-ribosylaminoformimino)-1-(5-phosphoribosyl)-imidazole-4-carboxamide <=> N-(5'-Phospho-D-1'-ribulosylformimino)-5-amino-1-(5''-phospho-D-ribosyl)-4-imidazolecarboxamide (R04640, EC 5.3.1.16). Catalysed by phosphoribosylformimino-5-aminoimidazole carboxamide ribotide isomerase: hisA (GFC28_3073).
Step 5: N-(5'-Phospho-D-1'-ribulosylformimino)-5-amino-1-(5''-phospho-D-ribosyl)-4-imidazolecarboxamide <=> D-erythro-1-(Imidazol-4-yl)glycerol 3-phosphate. N-(5'-Phospho-D-1'-ribulosylformimino)-5-amino-1-(5''-phospho-D-ribosyl)-4-imidazolecarboxamide + L-Glutamine <=> D-erythro-1-(Imidazol-4-yl)glycerol 3-phosphate + 1-(5'-Phosphoribosyl)-5-amino-4-imidazolecarboxamide + L-Glutamate (R04558, EC 4.3.2.10). Catalysed by imidazole glycerol-phosphate synthase subunit HisF: hisF (GFC28_3074); imidazole glycerol-phosphate synthase subunit HisH: hisH (GFC28_3072).
Step 6: D-erythro-1-(Imidazol-4-yl)glycerol 3-phosphate <=> 3-(Imidazol-4-yl)-2-oxopropyl phosphate. D-erythro-1-(Imidazol-4-yl)glycerol 3-phosphate <=> 3-(Imidazol-4-yl)-2-oxopropyl phosphate + H2O (R03457, EC 4.2.1.19). Catalysed by imidazoleglycerol-phosphate dehydratase: GFC28_3071.
Step 7: 3-(Imidazol-4-yl)-2-oxopropyl phosphate <=> L-Histidinol phosphate. L-Histidinol phosphate + 2-Oxoglutarate <=> 3-(Imidazol-4-yl)-2-oxopropyl phosphate + L-Glutamate (R03243, EC 2.6.1.9). Catalysed by histidinol-phosphate aminotransferase: hisC (GFC28_155).
Step 8: L-Histidinol phosphate <=> L-Histidinol. L-Histidinol phosphate + H2O <=> L-Histidinol + Orthophosphate (R03013, EC 3.1.3.15). Catalysed by histidinol-phosphatase (PHP family): GFC28_3376, GFC28_98.
Step 9: L-Histidinol <=> L-Histidinal. L-Histidinol + NAD+ <=> L-Histidinal + NADH + H+ (R03012, EC 1.1.1.23). Catalysed by histidinol dehydrogenase: hisD (GFC28_3070).
Step 10: L-Histidinal <=> L-Histidine. L-Histidinal + H2O + NAD+ <=> L-Histidine + NADH + H+ (R01163, EC 1.1.1.23). Catalysed by histidinol dehydrogenase: hisD.

Riboflavin biosynthesis, plants and bacteria, GTP => riboflavin/FMN/FAD (module M00125, complete in this genome)
Step 1: GTP <=> 2,5-Diamino-6-(5-phospho-D-ribosylamino)pyrimidin-4(3H)-one. GTP + 4 H2O <=> Formate + 2,5-Diamino-6-(5-phospho-D-ribosylamino)pyrimidin-4(3H)-one + 2 Orthophosphate (R00425, EC 3.5.4.25). Catalysed by 3,4-dihydroxy 2-butanone 4-phosphate synthase / GTP cyclohydrolase II: ribA (GFC28_62).
Step 2: 2,5-Diamino-6-(5-phospho-D-ribosylamino)pyrimidin-4(3H)-one <=> 5-Amino-6-(5'-phosphoribosylamino)uracil. 2,5-Diamino-6-(5-phospho-D-ribosylamino)pyrimidin-4(3H)-one + H2O <=> 5-Amino-6-(5'-phosphoribosylamino)uracil + Ammonia (R03459, EC 3.5.4.26). Catalysed by diaminohydroxyphosphoribosylaminopyrimidine deaminase / 5-amino-6-(5-phosphoribosylamino)uracil reductase: ribD (GFC28_60).
Step 3: 5-Amino-6-(5'-phosphoribosylamino)uracil <=> 5-Amino-6-(5'-phospho-D-ribitylamino)uracil. 5-Amino-6-(5'-phospho-D-ribitylamino)uracil + NADP+ <=> 5-Amino-6-(5'-phosphoribosylamino)uracil + NADPH + H+ (R03458, EC 1.1.1.193). Catalysed by diaminohydroxyphosphoribosylaminopyrimidine deaminase / 5-amino-6-(5-phosphoribosylamino)uracil reductase: ribD.
Step 4: 5-Amino-6-(5'-phospho-D-ribitylamino)uracil <=> 5-Amino-6-(1-D-ribitylamino)uracil. 5-Amino-6-(5'-phospho-D-ribitylamino)uracil + H2O <=> 5-Amino-6-(1-D-ribitylamino)uracil + Orthophosphate (R07280, EC 3.1.3.104). Catalysed by 5-amino-6-(5-phospho-D-ribitylamino)uracil phosphatase: GFC28_1831.
Step 5: New starting compound: D-Ribulose 5-phosphate <=> L-3,4-Dihydroxybutan-2-one 4-phosphate. D-Ribulose 5-phosphate <=> L-3,4-Dihydroxybutan-2-one 4-phosphate + Formate (R07281, EC 4.1.99.12). Catalysed by 3,4-dihydroxy 2-butanone 4-phosphate synthase / GTP cyclohydrolase II: ribA.
Step 6: 5-Amino-6-(1-D-ribitylamino)uracil + L-3,4-Dihydroxybutan-2-one 4-phosphate <=> 6,7-Dimethyl-8-(D-ribityl)lumazine. 5-Amino-6-(1-D-ribitylamino)uracil + L-3,4-Dihydroxybutan-2-one 4-phosphate <=> 6,7-Dimethyl-8-(D-ribityl)lumazine + 2 H2O + Orthophosphate (R04457, EC 2.5.1.78). Catalysed by 6,7-dimethyl-8-ribityllumazine synthase: ribH (GFC28_63).
Step 7: 6,7-Dimethyl-8-(D-ribityl)lumazine <=> Riboflavin. 2 6,7-Dimethyl-8-(D-ribityl)lumazine <=> Riboflavin + 5-Amino-6-(1-D-ribitylamino)uracil (R00066, EC 2.5.1.9). Catalysed by riboflavin synthase: ribE (GFC28_61).
Step 8: Riboflavin <=> FMN. ATP + Riboflavin <=> ADP + FMN (R00549, EC 2.7.1.26). Catalysed by riboflavin kinase / FMN adenylyltransferase: ribF (GFC28_1188), GFC28_1571.
Step 9: FMN <=> FAD. ATP + FMN <=> Diphosphate + FAD (R00161, EC 2.7.7.2). Catalysed by riboflavin kinase / FMN adenylyltransferase: ribF, GFC28_1571.

Menaquinone biosynthesis, chorismate (+ polyprenyl-PP) => menaquinol (module M00116, complete in this genome)
Step 1: Chorismate <=> Isochorismate (R01717, EC 5.4.4.2). Catalysed by isochorismate synthase: dhbC (GFC28_2446); menaquinone-specific isochorismate synthase: GFC28_3290.
Step 2: Isochorismate <=> 2-Succinyl-5-enolpyruvyl-6-hydroxy-3-cyclohexene-1-carboxylate. Isochorismate + 2-Oxoglutarate <=> 2-Succinyl-5-enolpyruvyl-6-hydroxy-3-cyclohexene-1-carboxylate + CO2 (R08165, EC 2.2.1.9). Catalysed by 2-succinyl-5-enolpyruvyl-6-hydroxy-3-cyclohexene-1-carboxylate synthase: menD (GFC28_3291).
Step 3: 2-Succinyl-5-enolpyruvyl-6-hydroxy-3-cyclohexene-1-carboxylate <=> (1R,6R)-6-Hydroxy-2-succinylcyclohexa-2,4-diene-1-carboxylate. 2-Succinyl-5-enolpyruvyl-6-hydroxy-3-cyclohexene-1-carboxylate <=> (1R,6R)-6-Hydroxy-2-succinylcyclohexa-2,4-diene-1-carboxylate + Pyruvate (R08166, EC 4.2.99.20). Catalysed by 2-succinyl-6-hydroxy-2,4-cyclohexadiene-1-carboxylate synthase: menH (GFC28_3292).
Step 4: (1R,6R)-6-Hydroxy-2-succinylcyclohexa-2,4-diene-1-carboxylate <=> 2-Succinylbenzoate. 2-Succinylbenzoate + H2O <=> (1R,6R)-6-Hydroxy-2-succinylcyclohexa-2,4-diene-1-carboxylate (R04031, EC 4.2.1.113). Catalysed by o-succinylbenzoate synthase: menC (GFC28_1509).
Step 5: 2-Succinylbenzoate <=> 2-Succinylbenzoyl-CoA. ATP + 2-Succinylbenzoate + CoA <=> AMP + Diphosphate + 2-Succinylbenzoyl-CoA (R04030, EC 6.2.1.26). Catalysed by o-succinylbenzoate---CoA ligase: menE (GFC28_3294).
Step 6: 2-Succinylbenzoyl-CoA <=> 1,4-Dihydroxy-2-naphthoyl-CoA. 2-Succinylbenzoyl-CoA <=> 1,4-Dihydroxy-2-naphthoyl-CoA + H2O (R07263, EC 4.1.3.36). Catalysed by naphthoate synthase: menB (GFC28_3293).
Step 7: 1,4-Dihydroxy-2-naphthoyl-CoA <=> 1,4-Dihydroxy-2-naphthoate. 1,4-Dihydroxy-2-naphthoyl-CoA + H2O <=> 1,4-Dihydroxy-2-naphthoate + CoA (R07262, EC 3.1.2.28). Catalysed by 1,4-dihydroxy-2-naphthoyl-CoA hydrolase: GFC28_569.
Step 8: 1,4-Dihydroxy-2-naphthoate + all-trans-Polyprenyl diphosphate <=> Demethylmenaquinol. all-trans-Polyprenyl diphosphate + 1,4-Dihydroxy-2-naphthoate <=> Demethylmenaquinol + Diphosphate + CO2 (R10757, EC 2.5.1.74). Catalysed by 1,4-dihydroxy-2-naphthoate polyprenyltransferase: menA (GFC28_3289).
Step 9: Demethylmenaquinol <=> Menaquinol. Demethylmenaquinol + S-Adenosyl-L-methionine <=> Menaquinol + S-Adenosyl-L-homocysteine (R09736, EC 2.1.1.163). Catalysed by demethylmenaquinone methyltransferase / 2-methoxy-6-polyprenyl-1,4-benzoquinol methylase: menG (GFC28_142).

C5 isoprenoid biosynthesis, non-mevalonate pathway (module M00096, complete in this genome)
Step 1: D-Glyceraldehyde 3-phosphate + Pyruvate <=> 1-Deoxy-D-xylulose 5-phosphate. Pyruvate + D-Glyceraldehyde 3-phosphate <=> 1-Deoxy-D-xylulose 5-phosphate + CO2 (R05636, EC 2.2.1.7). Catalysed by 1-deoxy-D-xylulose-5-phosphate synthase: dxs (GFC28_3782).
Step 2: 1-Deoxy-D-xylulose 5-phosphate <=> 2-C-Methyl-D-erythritol 4-phosphate. 2-C-Methyl-D-erythritol 4-phosphate + NADP+ <=> 1-Deoxy-D-xylulose 5-phosphate + NADPH + H+ (R05688, EC 1.1.1.267). Catalysed by 1-deoxy-D-xylulose-5-phosphate reductoisomerase: dxr (GFC28_1200).
Step 3: 2-C-Methyl-D-erythritol 4-phosphate <=> 4-(Cytidine 5'-diphospho)-2-C-methyl-D-erythritol. 2-C-Methyl-D-erythritol 4-phosphate + CTP <=> 4-(Cytidine 5'-diphospho)-2-C-methyl-D-erythritol + Diphosphate (R05633, EC 2.7.7.60). Catalysed by 2-C-methyl-D-erythritol 4-phosphate cytidylyltransferase: ispD (GFC28_2572).
Step 4: 4-(Cytidine 5'-diphospho)-2-C-methyl-D-erythritol <=> 2-Phospho-4-(cytidine 5'-diphospho)-2-C-methyl-D-erythritol. 4-(Cytidine 5'-diphospho)-2-C-methyl-D-erythritol + ATP <=> 2-Phospho-4-(cytidine 5'-diphospho)-2-C-methyl-D-erythritol + ADP (R05634, EC 2.7.1.148). Catalysed by 4-diphosphocytidyl-2-C-methyl-D-erythritol kinase: ispE (GFC28_2636).
Step 5: 2-Phospho-4-(cytidine 5'-diphospho)-2-C-methyl-D-erythritol <=> 2-C-Methyl-D-erythritol 2,4-cyclodiphosphate. 2-Phospho-4-(cytidine 5'-diphospho)-2-C-methyl-D-erythritol <=> 2-C-Methyl-D-erythritol 2,4-cyclodiphosphate + CMP (R05637, EC 4.6.1.12). Catalysed by 2-C-methyl-D-erythritol 2,4-cyclodiphosphate synthase: ispF (GFC28_2571).
Step 6: 2-C-Methyl-D-erythritol 2,4-cyclodiphosphate <=> 1-Hydroxy-2-methyl-2-butenyl 4-diphosphate. 2-C-Methyl-D-erythritol 2,4-cyclodiphosphate + 2 Reduced ferredoxin <=> 1-Hydroxy-2-methyl-2-butenyl 4-diphosphate + H2O + 2 Oxidized ferredoxin (R08689, EC 1.17.7.1). Catalysed by (E)-4-hydroxy-3-methylbut-2-enyl-diphosphate synthase: ispG (GFC28_3699). Alternatively: 1-Hydroxy-2-methyl-2-butenyl 4-diphosphate + H2O + Oxidized flavodoxin <=> 2-C-Methyl-D-erythritol 2,4-cyclodiphosphate + Reduced flavodoxin (R10859, EC 1.17.7.3). Catalysed by (E)-4-hydroxy-3-methylbut-2-enyl-diphosphate synthase: ispG.
Step 7: 1-Hydroxy-2-methyl-2-butenyl 4-diphosphate <=> Isopentenyl diphosphate. 1-Hydroxy-2-methyl-2-butenyl 4-diphosphate + 2 Reduced ferredoxin + 2 H+ <=> Isopentenyl diphosphate + 2 Oxidized ferredoxin + H2O (R05884, EC 1.17.7.4). Catalysed by 4-hydroxy-3-methylbut-2-en-1-yl diphosphate reductase: ispH (GFC28_3689).
Step 8: Isopentenyl diphosphate <=> Dimethylallyl diphosphate (R01123, EC 5.3.3.2). Catalysed by isopentenyl-diphosphate Delta-isomerase: fni (GFC28_129).

Lysine biosynthesis, DAP aminotransferase pathway, aspartate => lysine (module M00527, complete in this genome)
Step 1: L-Aspartate <=> 4-Phospho-L-aspartate. ATP + L-Aspartate <=> ADP + 4-Phospho-L-aspartate (R00480, EC 2.7.2.4). Catalysed by aspartate kinase: GFC28_1179, GFC28_2891, GFC28_3471.
Step 2: 4-Phospho-L-aspartate <=> L-Aspartate 4-semialdehyde. L-Aspartate 4-semialdehyde + Orthophosphate + NADP+ <=> 4-Phospho-L-aspartate + NADPH + H+ (R02291, EC 1.2.1.11). Catalysed by aspartate-semialdehyde dehydrogenase: asd (GFC28_1180).
Step 3: L-Aspartate 4-semialdehyde <=> (2S,4S)-4-Hydroxy-2,3,4,5-tetrahydrodipicolinate. L-Aspartate 4-semialdehyde + Pyruvate <=> (2S,4S)-4-Hydroxy-2,3,4,5-tetrahydrodipicolinate + H2O (R10147, EC 4.3.3.7). Catalysed by 4-hydroxy-tetrahydrodipicolinate synthase: dapA (GFC28_1178), dapA (GFC28_1576).
Step 4: (2S,4S)-4-Hydroxy-2,3,4,5-tetrahydrodipicolinate <=> 2,3,4,5-Tetrahydrodipicolinate. 2,3,4,5-Tetrahydrodipicolinate + NAD+ + H2O <=> (2S,4S)-4-Hydroxy-2,3,4,5-tetrahydrodipicolinate + NADH + H+ (R04198, EC 1.17.1.8). Catalysed by 4-hydroxy-tetrahydrodipicolinate reductase: dapB (GFC28_169). Alternatively: 2,3,4,5-Tetrahydrodipicolinate + NADP+ + H2O <=> (2S,4S)-4-Hydroxy-2,3,4,5-tetrahydrodipicolinate + NADPH + H+ (R04199, EC 1.17.1.8). Catalysed by 4-hydroxy-tetrahydrodipicolinate reductase: dapB.
Step 5: 2,3,4,5-Tetrahydrodipicolinate <=> LL-2,6-Diaminoheptanedioate. LL-2,6-Diaminoheptanedioate + 2-Oxoglutarate <=> 2,3,4,5-Tetrahydrodipicolinate + L-Glutamate + H2O (R07613, EC 2.6.1.83). Catalysed by LL-diaminopimelate aminotransferase: GFC28_854.
Step 6: LL-2,6-Diaminoheptanedioate <=> meso-2,6-Diaminoheptanedioate (R02735, EC 5.1.1.7). Catalysed by diaminopimelate epimerase: dapF (GFC28_3215).
Step 7: meso-2,6-Diaminoheptanedioate <=> L-Lysine. meso-2,6-Diaminoheptanedioate <=> L-Lysine + CO2 (R00451, EC 4.1.1.20). Catalysed by diaminopimelate decarboxylase: lysA (GFC28_57).

Siroheme biosynthesis, glutamyl-tRNA => siroheme (module M00846, complete in this genome)
Step 1: L-Glutamyl-tRNA(Glu) <=> (S)-4-Amino-5-oxopentanoate. L-Glutamyl-tRNA(Glu) + NADPH + H+ <=> (S)-4-Amino-5-oxopentanoate + tRNA(Glu) + NADP+ (R04109, EC 1.2.1.70). Catalysed by glutamyl-tRNA reductase: hemA (GFC28_3499).
Step 2: (S)-4-Amino-5-oxopentanoate <=> 5-Aminolevulinate. 5-Aminolevulinate <=> (S)-4-Amino-5-oxopentanoate (R02272, EC 5.4.3.8). Catalysed by glutamate-1-semialdehyde 2,1-aminomutase: hemL (GFC28_2043), hemL (GFC28_3504).
Step 3: 5-Aminolevulinate <=> Porphobilinogen. 2 5-Aminolevulinate <=> Porphobilinogen + 2 H2O (R00036, EC 4.2.1.24). Catalysed by porphobilinogen synthase: GFC28_3503.
Step 4: Porphobilinogen <=> Hydroxymethylbilane. 4 Porphobilinogen + H2O <=> Hydroxymethylbilane + 4 Ammonia (R00084, EC 2.5.1.61). Catalysed by hydroxymethylbilane synthase: hemC (GFC28_3501).
Step 5: Hydroxymethylbilane <=> Uroporphyrinogen III. Hydroxymethylbilane <=> Uroporphyrinogen III + H2O (R03165, EC 4.2.1.75). Catalysed by uroporphyrinogen-III synthase: GFC28_3502, GFC28_898.
Step 6: Uroporphyrinogen III <=> Precorrin 2. 2 S-Adenosyl-L-methionine + Uroporphyrinogen III <=> 2 S-Adenosyl-L-homocysteine + Precorrin 2 (R03194, EC 2.1.1.107). Catalysed by uroporphyrin-III C-methyltransferase: cobA (GFC28_2131), cobA (GFC28_870).
Step 7: Precorrin 2 <=> Sirohydrochlorin. Precorrin 2 + NAD+ <=> Sirohydrochlorin + NADH + H+ (R03947, EC 1.3.1.76). Catalysed by precorrin-2 dehydrogenase: GFC28_2137.
Step 8: Sirohydrochlorin <=> Siroheme. Siroheme + 2 H+ <=> Fe2+ + Sirohydrochlorin (R02864, EC 4.99.1.4). Catalysed by sirohydrochlorin ferrochelatase: GFC28_2132.

Shikimate pathway, phosphoenolpyruvate + erythrose-4P => chorismate (module M00022, complete in this genome)
Step 1: Phosphoenolpyruvate + D-Erythrose 4-phosphate <=> 2-Dehydro-3-deoxy-D-arabino-heptonate 7-phosphate. Phosphoenolpyruvate + D-Erythrose 4-phosphate + H2O <=> 2-Dehydro-3-deoxy-D-arabino-heptonate 7-phosphate + Orthophosphate (R01826, EC 2.5.1.54). Catalysed by 3-deoxy-7-phosphoheptulonate synthase / chorismate mutase: aroA (GFC28_3365).
Step 2: 2-Dehydro-3-deoxy-D-arabino-heptonate 7-phosphate <=> 3-Dehydroquinate. 2-Dehydro-3-deoxy-D-arabino-heptonate 7-phosphate <=> 3-Dehydroquinate + Orthophosphate (R03083, EC 4.2.3.4). Catalysed by 3-dehydroquinate synthase: aroB (GFC28_147).
Step 3: 3-Dehydroquinate <=> 3-Dehydroshikimate. 3-Dehydroquinate <=> 3-Dehydroshikimate + H2O (R03084, EC 4.2.1.10). Catalysed by 3-dehydroquinate dehydratase II: aroQ (GFC28_3762).
Step 4: 3-Dehydroshikimate <=> Shikimate. Shikimate + NADP+ <=> 3-Dehydroshikimate + NADPH + H+ (R02413, EC 1.1.1.25). Catalysed by shikimate dehydrogenase: aroE (GFC28_3641).
Step 5: Shikimate <=> Shikimate 3-phosphate. ATP + Shikimate <=> ADP + Shikimate 3-phosphate (R02412, EC 2.7.1.71). Catalysed by shikimate kinase: GFC28_3742.
Step 6: Shikimate 3-phosphate <=> 5-O-(1-Carboxyvinyl)-3-phosphoshikimate. Phosphoenolpyruvate + Shikimate 3-phosphate <=> Orthophosphate + 5-O-(1-Carboxyvinyl)-3-phosphoshikimate (R03460, EC 2.5.1.19). Catalysed by 3-phosphoshikimate 1-carboxyvinyltransferase: aroA (GFC28_157).
Step 7: 5-O-(1-Carboxyvinyl)-3-phosphoshikimate <=> Chorismate. 5-O-(1-Carboxyvinyl)-3-phosphoshikimate <=> Chorismate + Orthophosphate (R01714, EC 4.2.3.5). Catalysed by chorismate synthase: aroC (GFC28_146).

Glyoxylate cycle (module M00012, complete in this genome)
Step 1: Acetyl-CoA + Oxaloacetate <=> Citrate. Citrate + CoA <=> Acetyl-CoA + H2O + Oxaloacetate (R00351, EC 2.3.3.1, 2.3.3.5). Catalysed by citrate synthase: mmgD (GFC28_2080), citZ (GFC28_3416).
Step 2: Citrate <=> cis-Aconitate. Citrate <=> cis-Aconitate + H2O (R01325, EC 4.2.1.3). Catalysed by aconitate hydratase: acnA (GFC28_1075).
Step 3: cis-Aconitate <=> Isocitrate. Isocitrate <=> cis-Aconitate + H2O (R01900, EC 4.2.1.3). Catalysed by aconitate hydratase: acnA.
Step 4: Isocitrate <=> Glyoxylate. Isocitrate <=> Succinate + Glyoxylate (R00479, EC 4.1.3.1). Catalysed by isocitrate/methylisocitrate lyase: aceA (GFC28_1881).
Step 5: Acetyl-CoA + Glyoxylate <=> (S)-Malate. (S)-Malate + CoA <=> Acetyl-CoA + H2O + Glyoxylate (R00472, EC 2.3.3.9). Catalysed by malate synthase: glcB (GFC28_1518).
Step 6: (S)-Malate <=> Oxaloacetate. (S)-Malate + NAD+ <=> Oxaloacetate + NADH + H+ (R00342, EC 1.1.1.37). Catalysed by malate dehydrogenase: mdh (GFC28_3418).

Threonine biosynthesis, aspartate => homoserine => threonine (module M00018, complete in this genome)
Step 1: L-Aspartate <=> 4-Phospho-L-aspartate. Reaction R00480 (GFC28_1179, GFC28_2891, GFC28_3471), as in step 1 of module M00527.
Step 2: 4-Phospho-L-aspartate <=> L-Aspartate 4-semialdehyde. Reaction R02291 (asd), as in step 2 of module M00527.
Step 3: L-Aspartate 4-semialdehyde <=> L-Homoserine. L-Homoserine + NAD+ <=> L-Aspartate 4-semialdehyde + NADH + H+ (R01773, EC 1.1.1.3). Catalysed by homoserine dehydrogenase: GFC28_3206. Alternatively: L-Homoserine + NADP+ <=> L-Aspartate 4-semialdehyde + NADPH + H+ (R01775, EC 1.1.1.3). Catalysed by homoserine dehydrogenase: GFC28_3206.
Step 4: L-Homoserine <=> O-Phospho-L-homoserine. ATP + L-Homoserine <=> ADP + O-Phospho-L-homoserine (R01771, EC 2.7.1.39). Catalysed by homoserine kinase: thrB (GFC28_3208).
Step 5: O-Phospho-L-homoserine <=> L-Threonine. O-Phospho-L-homoserine + H2O <=> L-Threonine + Orthophosphate (R01466, EC 4.2.3.1). Catalysed by threonine synthase: thrC (GFC28_3207).

Pantothenate biosynthesis, valine/L-aspartate => pantothenate (module M00119, complete in this genome)
Step 1: L-Valine <=> 3-Methyl-2-oxobutanoic acid. Reaction R01214 (ilvE), as in step 5 of module M00019.
Step 2: 3-Methyl-2-oxobutanoic acid <=> 2-Dehydropantoate. 5,10-Methylenetetrahydrofolate + 3-Methyl-2-oxobutanoic acid + H2O <=> Tetrahydrofolate + 2-Dehydropantoate (R01226, EC 2.1.2.11). Catalysed by 3-methyl-2-oxobutanoate hydroxymethyltransferase: panB (GFC28_175).
Step 3: 2-Dehydropantoate <=> (R)-Pantoate. (R)-Pantoate + NADP+ <=> 2-Dehydropantoate + NADPH + H+ (R02472, EC 1.1.1.169). Catalysed by 2-dehydropantoate 2-reductase: GFC28_1336, GFC28_1943.
Step 4: New starting compound: L-Aspartate <=> beta-Alanine. L-Aspartate <=> beta-Alanine + CO2 (R00489, EC 4.1.1.11). Catalysed by aspartate 1-decarboxylase: panD (GFC28_177).
Step 5: (R)-Pantoate + beta-Alanine <=> Pantothenate. ATP + (R)-Pantoate + beta-Alanine <=> AMP + Diphosphate + Pantothenate (R02473, EC 6.3.2.1). Catalysed by pantoate--beta-alanine ligase: panC (GFC28_176).

Leucine biosynthesis, 2-oxoisovalerate => 2-oxoisocaproate (module M00432, complete in this genome)
Step 1: 3-Methyl-2-oxobutanoic acid + Acetyl-CoA <=> alpha-Isopropylmalate. alpha-Isopropylmalate + CoA <=> Acetyl-CoA + 3-Methyl-2-oxobutanoic acid + H2O (R01213, EC 2.3.3.13). Catalysed by 2-isopropylmalate synthase: leuA (GFC28_3488).
Step 2: alpha-Isopropylmalate <=> (2R,3S)-3-Isopropylmalate. alpha-Isopropylmalate <=> 2-Isopropylmaleate + H2O (R03968, EC 4.2.1.33). Catalysed by 3-isopropylmalate/(R)-2-methylmalate dehydratase large subunit: leuC (GFC28_3490); 3-isopropylmalate/(R)-2-methylmalate dehydratase small subunit: leuD (GFC28_3491). Then: (2R,3S)-3-Isopropylmalate <=> 2-Isopropylmaleate + H2O (R04001, EC 4.2.1.33). Catalysed by 3-isopropylmalate/(R)-2-methylmalate dehydratase large subunit: leuC; 3-isopropylmalate/(R)-2-methylmalate dehydratase small subunit: leuD.
Step 3: (2R,3S)-3-Isopropylmalate => 4-Methyl-2-oxopentanoate. (2R,3S)-3-Isopropylmalate + NAD+ <=> (2S)-2-Isopropyl-3-oxosuccinate + NADH + H+ (R04426, EC 1.1.1.85). Catalysed by 3-isopropylmalate dehydrogenase: leuB (GFC28_3489). Then: 4-Methyl-2-oxopentanoate + CO2 <=> (2S)-2-Isopropyl-3-oxosuccinate (R01652). Non-enzymatic.

C10-C20 isoprenoid biosynthesis, bacteria (module M00364, complete in this genome)
Step 1: Dimethylallyl diphosphate + Isopentenyl diphosphate <=> Geranyl diphosphate. Dimethylallyl diphosphate + Isopentenyl diphosphate <=> Diphosphate + Geranyl diphosphate (R01658, EC 2.5.1.1). Catalysed by geranylgeranyl diphosphate synthase, type II: GFC28_3781.
Step 2: Geranyl diphosphate + Isopentenyl diphosphate <=> trans,trans-Farnesyl diphosphate. Geranyl diphosphate + Isopentenyl diphosphate <=> Diphosphate + trans,trans-Farnesyl diphosphate (R02003, EC 2.5.1.10). Catalysed by geranylgeranyl diphosphate synthase, type II: GFC28_3781.
Step 3: trans,trans-Farnesyl diphosphate + Isopentenyl diphosphate <=> Geranylgeranyl diphosphate. trans,trans-Farnesyl diphosphate + Isopentenyl diphosphate <=> Diphosphate + Geranylgeranyl diphosphate (R02061, EC 2.5.1.29). Catalysed by geranylgeranyl diphosphate synthase, type II: GFC28_3781.

Cysteine biosynthesis, serine => cysteine (module M00021, complete in this genome)
Step 1: L-Serine <=> O-Acetyl-L-serine. L-Serine + Acetyl-CoA <=> O-Acetyl-L-serine + CoA (R00586, EC 2.3.1.30). Catalysed by serine O-acetyltransferase: cysE (GFC28_2569).
Step 2: O-Acetyl-L-serine + Hydrogen sulfide <=> L-Cysteine. O-Acetyl-L-serine + Hydrogen sulfide <=> L-Cysteine + Acetate (R00897, EC 2.5.1.47). Catalysed by cysteine synthase: cysK (GFC28_2608), cysK (GFC28_498).

Heme biosynthesis, plants and bacteria, glutamate => heme (module M00121, partly present)
Step 1: L-Glutamate <=> L-Glutamyl-tRNA(Glu). Reaction R05578. No gene is listed for this step.
Step 2: L-Glutamyl-tRNA(Glu) <=> (S)-4-Amino-5-oxopentanoate. Reaction R04109 (hemA), as in step 1 of module M00846.
Step 3: (S)-4-Amino-5-oxopentanoate <=> 5-Aminolevulinate. Reaction R02272 (hemL), as in step 2 of module M00846.
Step 4: 5-Aminolevulinate <=> Porphobilinogen. Reaction R00036 (GFC28_3503), as in step 3 of module M00846.
Step 5: Porphobilinogen <=> Hydroxymethylbilane. Reaction R00084 (hemC), as in step 4 of module M00846.
Step 6: Hydroxymethylbilane <=> Uroporphyrinogen III. Reaction R03165 (GFC28_3502, GFC28_898), as in step 5 of module M00846.
Step 7: Uroporphyrinogen III <=> Coproporphyrinogen III. Uroporphyrinogen III <=> Coproporphyrinogen III + 4 CO2 (R03197, EC 4.1.1.37). Catalysed by uroporphyrinogen decarboxylase: hemE (GFC28_1897).
